pentosephosphatepathway(non-oxidativebranch), Rubiscoshunt, pentosephosphatepathway(partial), formaldehydeassimilationIII(dihydroxyacetonecycle), Calvin-Benson-Basshamcycle in an organism or community that the file does not name
Subsystem of Core_model_1_0_0_alpha (Subasree514/Flux_Simulations), a genome-scale metabolic model of an organism or community that the file does not name. It holds 4 reactions.

1. RIBULP3EPIM-RXN:ribulose phosphate 3-epimerase (RIBULP3EPIM_RXN_c), EC 5.1.3.1
   RIBULOSE-5P ⇌ XYLULOSE-5-PHOSPHATE  (cytoplasm)

2. RIBULP3EPIM-RXN:ribulose phosphate 3-epimerase (RIBULP3EPIM_RXN_p), EC 5.1.3.1
   RIBULOSE-5P ⇌ XYLULOSE-5-PHOSPHATE  (plastid)

3. 1TRANSKETO-RXN:Transketolase (1TRANSKETO_RXN_p), EC 2.2.1.1
   Glyceraldehyde3-phosphate + D-SEDOHEPTULOSE-7-P ⇌ XYLULOSE-5-PHOSPHATE + RIBOSE_5P  (plastid)

4. 2TRANSKETO-RXN:Transketolase (2TRANSKETO_RXN_p), EC 2.2.1.1
   XYLULOSE-5-PHOSPHATE + ERYTHROSE-4P ⇌ FRUCTOSE-6P + Glyceraldehyde3-phosphate  (plastid)